Propanoate metabolism in Bifidobacterium scardovii (metagenomic species pangenome msp_0469c)
Subsystem of Gut microbiome atlas model msp_0469c, a genome-scale metabolic model of Bifidobacterium scardovii (metagenomic species pangenome msp_0469c). It holds 5 reactions.
The model file names no subsystems; reactions are grouped by the subsystem or pathway that their identifiers have in BiGG, VMH, KEGG or MetaCyc, so a group may be only a fragment of its pathway.

- NADH + H+ + 2-Oxobutyrate → NAD + 2-Hydroxybutyrate in the cytosol. 2-Hydroxybutyrate:NAD+ oxidoreductase (EC 1.1.1.27), no gene assigned.
- NADH + H+ + L-Lactaldehyde → NAD + 1,2-Propanediol in the cytosol. Propane-1,2-diol:NAD+ oxidoreductase (EC 1.1.1.77), no gene assigned.
- CoA + 2-Oxobutyrate → Formate + Propionyl-CoA in the cytosol. Acetyl-CoA:formate C-acetyltransferase (EC 2.3.1.54), no gene assigned.
- Phosphate + H+ + Propionyl-CoA ⇌ CoA + Propionyl phosphate in the cytosol. acetyl-CoA:phosphate acetyltransferase (EC 2.3.1.8), no gene assigned.
- ADP + Propionyl phosphate → ATP + H+ + Propionate in the cytosol. ATP:acetate phosphotransferase (EC 2.7.2.1, 2.7.2.15), no gene assigned.